Cecum.out.p_ctg.gfa.seq.fa.len.linear.fa.bin.762 (ParkinsonLab/ChickenGIT_modeling): octane oxidation
Organism: an organism or community that the file does not name
58 reactions and 1 gene.

- H2O + NADP + 2,5-Dioxopentanoate ⇌ 2 H+ + NADPH + 2-Oxoglutarate in the cytosol. 2,5-dioxopentanoate:NADP+ 5-oxidoreductase (EC 1.2.1.3, 1.1.1.70), encoded by sequence_1_340831_343410. KEGG R00264; MetaNetX MNXR106443.
- H2O + NAD + Acetaldehyde → 2 H+ + NADH + Acetate in the cytosol. Acetaldehyde:NAD+ oxidoreductase (EC 1.2.1.3, 1.1.1.70), encoded by sequence_1_340831_343410. KEGG R00710; MetaNetX MNXR95749.
- 2 H+ + NADH + beta-Alanine ⇌ H2O + NAD + 3-Aminopropanal in the cytosol. 3-aminopropanal:NAD+ oxidoreductase (EC 1.2.1.3, 1.1.1.70), encoded by sequence_1_340831_343410. KEGG R00904; MetaNetX MNXR95748.
- ATP + CoA + Butyrate → PPi + H+ + AMP + Butyryl-CoA in the cytosol. Butanoate:CoA ligase (AMP-forming) (EC 6.2.1.3), no gene assigned. KEGG R01176; MetaNetX MNXR106852.
- ATP + CoA + Palmitate → PPi + H+ + AMP + Palmitoyl-CoA in the cytosol. Palmitate:CoA ligase (AMP-forming) (EC 6.2.1.3), no gene assigned. KEGG R01280; MetaNetX MNXR99153.
- H2O + NAD + D-Glyceraldehyde → 2 H+ + NADH + Glycerate in the cytosol. D-Glyceraldehyde:NAD+ oxidoreductase (EC 1.2.1.3, 1.1.1.70), encoded by sequence_1_340831_343410. KEGG R01752; MetaNetX MNXR100310.
- H2O + NADP + 4-Aminobutanal → 2 H+ + NADPH + GABA in the cytosol. 4-Aminobutyraldehyde:NAD+ oxidoreductase (EC 1.2.1.3, 1.1.1.70), encoded by sequence_1_340831_343410. KEGG R01986; MetaNetX MNXR94991.
- H2O + NAD + 4-Aminobutanal → 2 H+ + NADH + GABA in the cytosol. 4-aminobutanal:NAD+ 1-oxidoreductase (EC 1.2.1.3, 1.1.1.70), encoded by sequence_1_340831_343410. KEGG R02549; MetaNetX MNXR95191.
- H2O + NAD + Indoleacetaldehyde ⇌ 2 H+ + NADH + Indoleacetate in the cytosol. Indole-3-acetaldehyde:NAD+ oxidoreductase (EC 1.2.1.3, 1.1.1.70), encoded by sequence_1_340831_343410. KEGG R02678; MetaNetX MNXR95744.
- H2O + NAD + 2-Propyn-1-al ⇌ 2 H+ + NADH + Propynoate in the cytosol. 2-Propyn-1-al:NAD+ oxidoreductase (EC 1.2.1.3, 1.1.1.70), encoded by sequence_1_340831_343410. KEGG R02940; MetaNetX MNXR107839.
- 2 H2O + NAD + Glucurone → 3 H+ + NADH + D-Glucarate in the cytosol. D-Glucuronolactone:NAD+ oxidoreductase (EC 1.2.1.3, 1.1.1.70), encoded by sequence_1_340831_343410. KEGG R02957; MetaNetX MNXR95753.
- H2O + NAD + 4-Trimethylammoniobutanal ⇌ 2 H+ + NADH + gamma-butyrobetaine in the cytosol. 4-Trimethylammoniobutanal:NAD+ 1-oxidoreductase (EC 1.2.1.3, 1.1.1.70), encoded by sequence_1_340831_343410. KEGG R03283; MetaNetX MNXR108074.
- H2O + NAD + Protocatechuatealdehyde ⇌ 2 H+ + NADH + Homoprotocatechuate in the cytosol. 3,4-Dihydroxyphenylacetaldehyde:NAD+ oxidoreductase (EC 1.2.1.3, 1.1.1.70), encoded by sequence_1_340831_343410. KEGG R03300; MetaNetX MNXR94831.
- H2O + NAD + 3-Oxo-2-methylpropanoate ⇌ 2 H+ + NADH + Methylmalonate in the cytosol. (S)-Methylmalonate semialdehyde:NAD+ oxidoreductase (EC 1.2.1.3, 1.1.1.70), encoded by sequence_1_340831_343410.
- H2O + NAD + Imidazole acetaldehyde ⇌ 2 H+ + NADH + 4-Imidazoleacetate in the cytosol. Imidazole acetaldehyde:NAD+ oxidoreductase (EC 1.2.1.3, 1.1.1.70), encoded by sequence_1_340831_343410. KEGG R04065; MetaNetX MNXR95745.
- H2O + NAD + 3alpha,7alpha-Dihydroxy-5beta-cholestan-26-al ⇌ 2 H+ + NADH + 3alpha,7alpha-Dihydroxy-5beta-cholestanate in the cytosol. 3alpha,7alpha-Dihydroxy-5beta-cholestan-26-al:NAD+ oxidoreductase (EC 1.2.1.3, 1.1.1.70), encoded by sequence_1_340831_343410. KEGG R04506; MetaNetX MNXR108934.
- H2O + NAD + 3,4-Dihydroxymandelaldehyde ⇌ 2 H+ + NADH + Dihydroxymandelic acid in the cytosol. 3,4-Dihydroxymandelaldehyde:NAD+ oxidoreductase (EC 1.2.1.3, 1.1.1.70), encoded by sequence_1_340831_343410. KEGG R04882; MetaNetX MNXR109188.
- H2O + NAD + 3-Methoxy-4-hydroxyphenylglycolaldehyde ⇌ 2 H+ + NADH + Vanillylmandelic acid in the cytosol. 3-Methoxy-4-hydroxyphenylglycolaldehyde:NAD+ oxidoreductase (EC 1.2.1.3, 1.1.1.70), encoded by sequence_1_340831_343410. KEGG R04891; MetaNetX MNXR109196.
- H2O + NAD + 5-Hydroxyindoleacetaldehyde ⇌ 2 H+ + NADH + 5-Hydroxyindoleacetate in the cytosol. 5-Hydroxyindoleacetaldehyde:NAD+ oxidoreductase (EC 1.2.1.3, 1.1.1.70), encoded by sequence_1_340831_343410. KEGG R04903; MetaNetX MNXR109205.
- H2O + NAD + N4-Acetylaminobutanal ⇌ 2 H+ + NADH + 4-Acetamidobutanoate in the cytosol. N4-Acetylaminobutanal:NAD+ oxidoreductase (EC 1.2.1.3, 1.1.1.70), encoded by sequence_1_340831_343410. KEGG R05050; MetaNetX MNXR101805.
- H2O + NAD + 2-Chloroethanal ⇌ 2 H+ + NADH + Chloroacetic acid in the cytosol. Chloroacetaldehyde:NAD+ oxidoreductase (EC 1.2.1.3, 1.1.1.70), encoded by sequence_1_340831_343410. KEGG R05286; MetaNetX MNXR109457.
- H2O + NAD + Perillaldehyde ⇌ 2 H+ + NADH + Perillic acid in the cytosol. Aldehyde:NAD+ oxidoreductase (EC 1.2.1.3, 1.1.1.70), encoded by sequence_1_340831_343410. KEGG R06366; MetaNetX MNXR110183.
- ATP + CoA + fa1 → PPi + AMP + fa1coa in the cytosol. FACOAL140(ISO) (EC 6.2.1.3), no gene assigned.
- ATP + CoA + fa4 → PPi + AMP + fa4coa in the cytosol. FACOAL150(anteiso) (EC 6.2.1.3), no gene assigned.
- ATP + CoA + fa3 → PPi + AMP + fa3coa in the cytosol. FACOAL150(ISO) (EC 6.2.1.3), no gene assigned.
- ATP + CoA + fa6 → PPi + AMP + fa6coa in the cytosol. FACOAL160(ISO) (EC 6.2.1.3), no gene assigned.
- ATP + CoA + fa12 → PPi + AMP + fa12coa in the cytosol. FACOAL170(anteiso) (EC 6.2.1.3), no gene assigned.
- ATP + CoA + fa11 → PPi + AMP + fa11coa in the cytosol. FACOAL170(ISO) (EC 6.2.1.3), no gene assigned.
- ATP + CoA + Myristic acid → PPi + H+ + AMP + Myristoyl-CoA in the cytosol. acyl-coenzyme A ligase (EC 6.2.1.3), no gene assigned.
- ATP [cytosol] + CoA [cytosol] + H+ [extracellular space] + Decanoate [extracellular space] → PPi [cytosol] + 2 H+ [cytosol] + AMP [cytosol] + Decanoyl-CoA [cytosol]. fatty-acid-CoA ligase (decanoate transport via vectoral Co-A coupling) (EC 6.2.1.3), no gene assigned.
- ATP [cytosol] + CoA [cytosol] + H+ [extracellular space] + ddca [extracellular space] → PPi [cytosol] + 2 H+ [cytosol] + AMP [cytosol] + Lauroyl-CoA [cytosol]. fatty-acid-CoA ligase (dodecanoate transport via vectoral Co-A coupling) (EC 6.2.1.3), no gene assigned.
- ATP [cytosol] + CoA [cytosol] + H+ [extracellular space] + Myristic acid [extracellular space] → PPi [cytosol] + 2 H+ [cytosol] + AMP [cytosol] + Myristoyl-CoA [cytosol]. fatty-acid-CoA ligase (tetradecanoate transport via vectoral Co-A coupling) (EC 6.2.1.3), no gene assigned.
- ATP [cytosol] + CoA [cytosol] + H+ [extracellular space] + tetradecenoate [extracellular space] → PPi [cytosol] + H+ [cytosol] + AMP [cytosol] + Tetradecenoyl-CoA [cytosol]. fatty-acid-CoA ligase (tetradecenoate transport via vectoral Co-A coupling) (EC 6.2.1.3), no gene assigned.
- ATP [cytosol] + CoA [cytosol] + H+ [extracellular space] + Palmitate [extracellular space] → PPi [cytosol] + 2 H+ [cytosol] + AMP [cytosol] + Palmitoyl-CoA [cytosol]. fatty-acid-CoA ligase (hexadecanoate transport via vectoral Co-A coupling) (EC 6.2.1.3), no gene assigned.
- ATP [cytosol] + CoA [cytosol] + H+ [extracellular space] + hexadecenoate [extracellular space] → PPi [cytosol] + H+ [cytosol] + AMP [cytosol] + Hexadecenoyl-CoA [cytosol]. fatty-acid-CoA ligase (hexadecenoate transport via vectoral Co-A coupling) (EC 6.2.1.3), no gene assigned.
- ATP [cytosol] + CoA [cytosol] + H+ [extracellular space] + ocdca [extracellular space] → PPi [cytosol] + 2 H+ [cytosol] + AMP [cytosol] + strcoa [cytosol]. fatty-acid-CoA ligase (octadecanoate transport via vectoral Co-A coupling) (EC 6.2.1.3), no gene assigned.
- ATP [cytosol] + CoA [cytosol] + H+ [extracellular space] + octadecenoate [extracellular space] → PPi [cytosol] + H+ [cytosol] + AMP [cytosol] + Octadecenoyl-CoA [cytosol]. fatty-acid-CoA ligase (octadecenoate transport via vectoral Co-A coupling) (EC 6.2.1.3), no gene assigned.
- ATP [cytosol] + CoA [cytosol] + H+ [extracellular space] + Hexanoate [extracellular space] → PPi [cytosol] + 2 H+ [cytosol] + AMP [cytosol] + Hexanoyl-CoA [cytosol]. fatty-acid-CoA ligase (hexanoate transport via vectoral Co-A coupling) (EC 6.2.1.3), no gene assigned.
- ATP [cytosol] + CoA [cytosol] + H+ [extracellular space] + octanoate [extracellular space] → PPi [cytosol] + 2 H+ [cytosol] + AMP [cytosol] + Octanoyl-CoA [cytosol]. fatty-acid-CoA ligase (octanoate transport via vectoral Co-A coupling) (EC 6.2.1.3), no gene assigned.
- ATP + CoA + octadecynoate → PPi + AMP + Octadecynoyl-CoA in the cytosol. fatty-acid--CoA ligase (octadecynoate) (EC 6.2.1.3), no gene assigned.
- ATP + CoA + ocdca → PPi + H+ + AMP + strcoa in the cytosol. acyl-coenzyme A ligase (EC 6.2.1.3), no gene assigned. MetaNetX MNXR99164.
- ATP + CoA + ddca → PPi + H+ + AMP + Lauroyl-CoA in the cytosol. acyl-coenzyme A ligase (EC 6.2.1.3), no gene assigned. MetaNetX MNXR120051.
- ATP + CoA + Decanoate → PPi + H+ + AMP + Decanoyl-CoA in the cytosol. fatty-acid--CoA ligase (decanoate), peroxisomal (EC 6.2.1.3), no gene assigned. MetaNetX MNXR118203.
- H2O + NAD + octanal ⇌ 2 H+ + NADH + octanoate in the cytosol. 1-octanal dehydrogenase (NAD+) (EC 1.2.1.3, 1.1.1.70), encoded by sequence_1_340831_343410. MetaNetX MNXR95760.
- ATP + CoA + octanoate → PPi + H+ + AMP + Octanoyl-CoA in the cytosol. octanoyl-CoA ligase (EC 6.2.1.3), no gene assigned. MetaNetX MNXR99205.
- H2O + NAD + 1-Octanal ⇌ 2 H+ + NADH + octanoate in the cytosol. fatty aldehyde dehydrogenase (EC 1.2.1.3, 1.1.1.70), encoded by sequence_1_340831_343410.
- ATP + CoA + Fatty acid (Iso-C16:1) ⇌ PPi + H+ + AMP + Iso-C16:1 CoA in the cytosol. fatty-acid--CoA ligase (Iso-C16:1) (EC 6.2.1.3), no gene assigned.
- ATP + CoA + Fatty acid (Anteiso-C17:1) ⇌ PPi + H+ + AMP + Anteiso-C17:1 CoA in the cytosol. fatty-acid--CoA ligase (anteiso-C17:1) (EC 6.2.1.3), no gene assigned.
- ATP + CoA + Fatty acid (Iso-C17:1) ⇌ PPi + H+ + AMP + Iso-C17:1 CoA in the cytosol. fatty-acid--CoA ligase (Iso-C17:1) (EC 6.2.1.3), no gene assigned.
- ATP + CoA + fa1 → PPi + AMP + Iso-C14:0 CoA in the cytosol. fatty-acid--CoA ligase (Iso-C14:0) (EC 6.2.1.3), no gene assigned.
- ATP + CoA + fa4 → PPi + AMP + Anteiso-C15:0 CoA in the cytosol. fatty-acid--CoA ligase (anteiso-C15:0) (EC 6.2.1.3), no gene assigned.
- ATP + CoA + fa3 → PPi + AMP + Iso-C15:0 CoA in the cytosol. fatty-acid--CoA ligase (Iso-C15:0) (EC 6.2.1.3), no gene assigned.
- ATP + CoA + fa6 → PPi + AMP + Iso-C16:0 CoA in the cytosol. fatty-acid--CoA ligase (Iso-C16:0) (EC 6.2.1.3), no gene assigned.
- ATP + CoA + fa11 → PPi + AMP + Iso-C17:0 CoA in the cytosol. fatty-acid--CoA ligase (Iso-C17:0) (EC 6.2.1.3), no gene assigned.
- ATP + CoA + Oleate → PPi + H+ + AMP + cis-octadec-9-enoyl-coa in the cytosol. acyl coa transferase (c18:1(c9)) (EC 6.2.1.3), no gene assigned. MetaNetX MNXR122919.
- H2O + Acetaldehyde + NADP → 2 H+ + Acetate + NADPH in the cytosol. aldehyde dehydrogenase, putative / antiquitin, putative (EC 1.2.1.3, 1.1.1.70), encoded by sequence_1_340831_343410.
- H2O + NAD + 3-Butyn-1-al ⇌ 2 H+ + NADH + 3-Butynoate in the cytosol. 3-Butyn-1-al:NAD+ oxidoreductase (EC 1.2.1.3, 1.1.1.70), encoded by sequence_1_340831_343410.
- H2O + NAD + 2-Oxopropanal → 2 H+ + Pyruvate + NADH in the cytosol. ALDEHYDE DEHYDROGENASE (EC 1.2.1.3, 1.1.1.70), encoded by sequence_1_340831_343410.